Alcanivorax-pacificus (paromita98/RECONSTRUCTION-OF-GENOME-SCALE-METABOLIC-MODEL): pyruvate fermentation to ethanol III
Organism: Isoalcanivorax pacificus
22 reactions and 2 genes.

1. Ethanol:NAD+ oxidoreductase (rxn00543_c0), EC 1.1.1.1
   NAD + Ethanol ⇌ H+ + NADH + Acetaldehyde  (cytosol)
   KEGG R00754; MetaNetX MNXR95725

2. acetaldehyde:NAD+ oxidoreductase (CoA-acetylating) (rxn00171_c0), EC 1.2.1.10
   NAD + CoA + Acetaldehyde ⇌ H+ + NADH + Acetyl-CoA  (cytosol)
   Genes: NZ_CP004387_1_1558581_1559489 or NZ_CP004387_1_3024829_3025746
   KEGG R00228; MetaNetX MNXR95210

3. pyruvate ferredoxin oxidoreductase (rxn05938_c0), EC 1.2.7.1, 1.2.7.2
   H+ + CO2 + Acetyl-CoA + 2 Reducedferredoxin ⇌ Pyruvate + CoA + 2 Oxidizedferredoxin  (cytosol)

4. PDH2 (rxn10951_c0), EC 1.2.7.1, 1.2.7.2
   2 H+ + Pyruvate + CoA + FMN → CO2 + Acetyl-CoA + FMNH2  (cytosol)

5. 2-oxobutanoate:ferredoxin 2-oxidoreductase (CoA-propionylating) (rxn05940_c0), EC 1.2.7.1, 1.2.7.2
   CoA + 2-Oxobutyrate + 2 Oxidizedferredoxin → H+ + CO2 + Propionyl-CoA + 2 Reducedferredoxin  (cytosol)

6. Glycerol:NAD+ oxidoreductase (rxn00763_c0), EC 1.1.1.1
   NAD + Glycerol ⇌ H+ + NADH + D-Glyceraldehyde  (cytosol)
   KEGG R01036; MetaNetX MNXR95709

7. butanal:NAD+ oxidoreductase (CoA-acylating) (rxn00869_c0), EC 1.2.1.10
   NAD + CoA + Butanal ⇌ H+ + NADH + Butyryl-CoA  (cytosol)
   Genes: NZ_CP004387_1_1558581_1559489 or NZ_CP004387_1_3024829_3025746
   KEGG R01172; MetaNetX MNXR96320

8. Retinol:NAD+ oxidoreductase (rxn01530_c0), EC 1.1.1.1
   NAD + Retinol ⇌ H+ + Retinal + NADH  (cytosol)
   KEGG R02124; MetaNetX MNXR103439

9. Propane-1,3-diol:NAD+ 1-oxidoreductase (rxn01710_c0), EC 1.1.1.1
   H+ + NADH + Propanal ⇌ NAD + Optal  (cytosol)
   KEGG R02377; MetaNetX MNXR95727

10. Phenylethylalcohol:NAD+ oxidoreductase (rxn01902_c0), EC 1.1.1.1
   NAD + 2-phenylethanol ⇌ H+ + NADH + alpha-Tolualdehyde  (cytosol)
   KEGG R02611; MetaNetX MNXR95722

11. 4-Hydroxyphenylethanol:NAD+ oxidoreductase (rxn02996_c0), EC 1.1.1.1
   NAD + Tyrosol ⇌ H+ + NADH + 4-Hydroxyphenylacetaldehyde  (cytosol)
   KEGG R04304; MetaNetX MNXR108795

12. rxn03282 (rxn03282_c0), EC 1.1.1.1
   NAD + 5beta-Cholestane-3alpha,7alpha,26-triol ⇌ H+ + NADH + 3alpha,7alpha-Dihydroxy-5beta-cholestan-26-al  (cytosol)
   KEGG R04805; MetaNetX MNXR109129

13. 3,4-Dihydroxyphenylethyleneglycol:NAD+ oxidoreductase (rxn03333_c0), EC 1.1.1.1
   NAD + 3,4-Dihydroxyphenylethyleneglycol ⇌ H+ + NADH + 3,4-Dihydroxymandelaldehyde  (cytosol)
   KEGG R04880; MetaNetX MNXR94833

14. 3-Methylbutanol:NAD(P) oxidoreductase (rxn03955_c0), EC 1.1.1.1
   NAD + Isoamyl alcohol ⇌ H+ + NADH + 3-Methylbutanal  (cytosol)
   MetaNetX MNXR95720

15. 1-hydroxymethylnaphthalene:NAD+ oxidoreductase (rxn04726_c0), EC 1.1.1.1
   NAD + 1-Naphthalenemethanol ⇌ H+ + NADH + 1-Naphthaldehyde  (cytosol)
   KEGG R06917; MetaNetX MNXR110642

16. (2-naphthyl)methanol:NAD+ oxidoreductase (rxn04736_c0), EC 1.1.1.1
   NAD + (2-Naphthyl)methanol ⇌ H+ + NADH + 2-Naphthaldehyde  (cytosol)
   KEGG R06927; MetaNetX MNXR110652

17. Trichloroethanol:NAD+ oxidoreductase (rxn04908_c0), EC 1.1.1.1
   H+ + NADH + Chloral hydrate → H2O + NAD + Trichloroethanol  (cytosol)
   KEGG R07105; MetaNetX MNXR110813

18. alcophosphamide:NAD+ oxidoreductase (rxn11809_c0), EC 1.1.1.1
   H+ + NADH + Aldophosphamide ⇌ NAD + Alcophosphamide  (cytosol)
   KEGG R08281; MetaNetX MNXR111836

19. 2-phenyl-1,3-propanediol monocarbamate:NAD+ oxidoreductase (rxn11834_c0), EC 1.1.1.1
   NAD + 2-Phenyl-1,3-propanediol monocarbamate ⇌ H+ + NADH + 3-Carbamoyl-2-phenylpropionaldehyde  (cytosol)
   KEGG R08306; MetaNetX MNXR111858

20. 4-hydroxy-5-phenyltetrahydro-1,3-oxazin-2-one:NAD+ oxidoreductase (rxn11838_c0), EC 1.1.1.1
   NAD + 4-Hydroxy-5-phenyltetrahydro-1,3-oxazin-2-one ⇌ H+ + NADH + 5-Phenyl-1,3-oxazinane-2,4-dione  (cytosol)
   KEGG R08310; MetaNetX MNXR111862

21. trans-3-Chloro-2-propene-1-ol:NAD+ oxidoreductase (rxn14054_c0), EC 1.1.1.1
   NAD + trans-3-Chloro-2-propene-1-ol ⇌ H+ + NADH + 3-Chloroallyl aldehyde  (cytosol)
   KEGG R05233; MetaNetX MNXR109409

22. cis-3-Chloro-2-propene-1-ol:NAD+ oxidoreductase (rxn14089_c0), EC 1.1.1.1
   NAD + cis-3-Chloro-2-propene-1-ol ⇌ H+ + NADH + cis-3-Chloroallyl aldehyde  (cytosol)
   KEGG R05234; MetaNetX MNXR109410

Genes: NZ_CP004387_1_1558581_1559489, NZ_CP004387_1_3024829_3025746